Zeatin biosynthesis in Lactobacillus acidophilus (strain 30SC)
Subsystem of Path2Models BMID000000140776, a genome-scale metabolic model of Lactobacillus acidophilus (strain 30SC). It holds 1 reaction and 1 gene.
The model assigns no subsystems; reactions are grouped by the KEGG pathway of their KEGG reaction, so a group may be only a fragment of its pathway. Arrows are two-way because the pipeline did not curate directions.

1. delta2-isopentenyl-diphosphate:tRNA isopentenyltransferase, EC 2.5.1.75, 2.5.1.8
   Dimethylallyl diphosphate + polynucleotide <-> diphosphate(3-) + tRNA containing 6-isopentenyladenosine  (intracellular)
   Genes: LAC30SC_08160